A KEGG organism pathway
Organism: Aliarcobacter faecis (Prokaryotes > Bacteria > Campylobacterota > Aliarcobacter) (part 4 of 6)
Genes are placed on KEGG's reference pathway by orthology. The organism may not use every step.

[Reaction sequence 50 (genes listed for only part of it)]
Step 2: 4-Phospho-L-aspartate <=> L-Aspartate 4-semialdehyde. Reaction R02291 (asd), as in step 2 of reaction sequence 5.
Step 3: L-Aspartate 4-semialdehyde <=> (2S,4S)-4-Hydroxy-2,3,4,5-tetrahydrodipicolinate. Reaction R10147 (dapA), as in step 3 of reaction sequence 10.
Step 4: (2S,4S)-4-Hydroxy-2,3,4,5-tetrahydrodipicolinate <=> 2,3,4,5-Tetrahydrodipicolinate. Reaction R04198 (dapB), as in step 4 of reaction sequence 10. Alternatively: Reaction R04199 (dapB), as in step 4 of reaction sequence 10.
Step 5: 2,3,4,5-Tetrahydrodipicolinate <=> N-Succinyl-2-L-amino-6-oxoheptanedioate. Succinyl-CoA + 2,3,4,5-Tetrahydrodipicolinate + H2O <=> CoA + N-Succinyl-2-L-amino-6-oxoheptanedioate (R04365, EC 2.3.1.117). Catalysed by 2,3,4,5-tetrahydropyridine-2,6-dicarboxylate N-succinyltransferase: AFAEC_0877.
Step 6: N-Succinyl-2-L-amino-6-oxoheptanedioate <=> N-Succinyl-LL-2,6-diaminoheptanedioate. N-Succinyl-LL-2,6-diaminoheptanedioate + 2-Oxoglutarate <=> N-Succinyl-2-L-amino-6-oxoheptanedioate + L-Glutamate (R04475, EC 2.6.1.17). Catalysed by acetylornithine/N-succinyldiaminopimelate aminotransferase: argDII, argD.
Step 7: N-Succinyl-LL-2,6-diaminoheptanedioate <=> LL-2,6-Diaminoheptanedioate. Reaction R02734. No gene is listed for this step.
Step 8: LL-2,6-Diaminoheptanedioate <=> meso-2,6-Diaminoheptanedioate. Reaction R02735. No gene is listed for this step.
Step 9: meso-2,6-Diaminoheptanedioate <=> L-Lysine. Reaction R00451 (lysA), as in step 7 of reaction sequence 10.

[Reaction sequence 51 (genes listed for only part of it)]
Step 1: D-Glyceraldehyde 3-phosphate + Pyruvate <=> 1-Deoxy-D-xylulose 5-phosphate. Pyruvate + D-Glyceraldehyde 3-phosphate <=> 1-Deoxy-D-xylulose 5-phosphate + CO2 (R05636, EC 2.2.1.7). Catalysed by 1-deoxy-D-xylulose-5-phosphate synthase: dxs (AFAEC_0214).
Step 2: 1-Deoxy-D-xylulose 5-phosphate <=> 2-C-Methyl-D-erythritol 4-phosphate. 2-C-Methyl-D-erythritol 4-phosphate + NADP+ <=> 1-Deoxy-D-xylulose 5-phosphate + NADPH + H+ (R05688, EC 1.1.1.267). Catalysed by 1-deoxy-D-xylulose-5-phosphate reductoisomerase: dxr (AFAEC_2098).
Step 3: 2-C-Methyl-D-erythritol 4-phosphate <=> 4-(Cytidine 5'-diphospho)-2-C-methyl-D-erythritol. 2-C-Methyl-D-erythritol 4-phosphate + CTP <=> 4-(Cytidine 5'-diphospho)-2-C-methyl-D-erythritol + Diphosphate (R05633, EC 2.7.7.60). Catalysed by 2-C-methyl-D-erythritol 4-phosphate cytidylyltransferase / 2-C-methyl-D-erythritol 2,4-cyclodiphosphate synthase: ispDF (AFAEC_2191).
Step 4: 4-(Cytidine 5'-diphospho)-2-C-methyl-D-erythritol <=> 2-Phospho-4-(cytidine 5'-diphospho)-2-C-methyl-D-erythritol. 4-(Cytidine 5'-diphospho)-2-C-methyl-D-erythritol + ATP <=> 2-Phospho-4-(cytidine 5'-diphospho)-2-C-methyl-D-erythritol + ADP (R05634, EC 2.7.1.148). Catalysed by 4-diphosphocytidyl-2-C-methyl-D-erythritol kinase: ispE (AFAEC_0231).
Step 5: 2-Phospho-4-(cytidine 5'-diphospho)-2-C-methyl-D-erythritol <=> 2-C-Methyl-D-erythritol 2,4-cyclodiphosphate. 2-Phospho-4-(cytidine 5'-diphospho)-2-C-methyl-D-erythritol <=> 2-C-Methyl-D-erythritol 2,4-cyclodiphosphate + CMP (R05637, EC 4.6.1.12). Catalysed by 2-C-methyl-D-erythritol 4-phosphate cytidylyltransferase / 2-C-methyl-D-erythritol 2,4-cyclodiphosphate synthase: ispDF.
Step 6: 2-C-Methyl-D-erythritol 2,4-cyclodiphosphate <=> 1-Hydroxy-2-methyl-2-butenyl 4-diphosphate. 2-C-Methyl-D-erythritol 2,4-cyclodiphosphate + 2 Reduced ferredoxin <=> 1-Hydroxy-2-methyl-2-butenyl 4-diphosphate + H2O + 2 Oxidized ferredoxin (R08689, EC 1.17.7.1). Catalysed by (E)-4-hydroxy-3-methylbut-2-enyl-diphosphate synthase: ispG (AFAEC_1553). Alternatively: 1-Hydroxy-2-methyl-2-butenyl 4-diphosphate + H2O + Oxidized flavodoxin <=> 2-C-Methyl-D-erythritol 2,4-cyclodiphosphate + Reduced flavodoxin (R10859, EC 1.17.7.3). Catalysed by (E)-4-hydroxy-3-methylbut-2-enyl-diphosphate synthase: ispG.
Step 7: 1-Hydroxy-2-methyl-2-butenyl 4-diphosphate <=> Isopentenyl diphosphate. 1-Hydroxy-2-methyl-2-butenyl 4-diphosphate + 2 Reduced ferredoxin + 2 H+ <=> Isopentenyl diphosphate + 2 Oxidized ferredoxin + H2O (R05884, EC 1.17.7.4). Catalysed by 4-hydroxy-3-methylbut-2-en-1-yl diphosphate reductase: ispH (AFAEC_0247).
Step 8: Isopentenyl diphosphate <=> Dimethylallyl diphosphate. Reaction R01123. No gene is listed for this step.

[Reaction sequence 52 (genes listed for only part of it)]
Step 1: L-Glutamyl-tRNA(Glu) <=> (S)-4-Amino-5-oxopentanoate. Reaction R04109 (hemA), as in step 2 of reaction sequence 6.
Step 2: (S)-4-Amino-5-oxopentanoate <=> 5-Aminolevulinate. Reaction R02272 (hemL), as in step 3 of reaction sequence 6.
Step 3: 5-Aminolevulinate <=> Porphobilinogen. Reaction R00036 (hemB), as in step 4 of reaction sequence 6.
Step 4: Porphobilinogen <=> Hydroxymethylbilane. Reaction R00084 (hemC), as in step 5 of reaction sequence 6.
Step 5: Hydroxymethylbilane <=> Uroporphyrinogen III. Reaction R03165 (hemD), as in step 6 of reaction sequence 6.
Step 6: Uroporphyrinogen III <=> Precorrin 2. 2 S-Adenosyl-L-methionine + Uroporphyrinogen III <=> 2 S-Adenosyl-L-homocysteine + Precorrin 2 (R03194, EC 2.1.1.107). Catalysed by uroporphyrin-III C-methyltransferase: cysG (AFAEC_1623).
Step 7: Precorrin 2 <=> Sirohydrochlorin. Precorrin 2 + NAD+ <=> Sirohydrochlorin + NADH + H+ (R03947, EC 1.3.1.76). Catalysed by precorrin-2 dehydrogenase: AFAEC_1654.
Step 8: Sirohydrochlorin <=> Siroheme. Reaction R02864. No gene is listed for this step.

[Reaction sequence 53 (genes listed for only part of it)]
Step 1: Sulfur-carrier protein <=> Adenylyl-[sulfur-carrier protein]. Reaction R07459. No gene is listed for this step.
Step 2: Adenylyl-[sulfur-carrier protein] <=> Thiocarboxy-[sulfur-carrier protein]. [Enzyme]-S-sulfanylcysteine + Adenylyl-[sulfur-carrier protein] + Reduced acceptor <=> AMP + Thiocarboxy-[sulfur-carrier protein] + [Enzyme]-cysteine + Acceptor (R07461, EC 2.8.1.4). Catalysed by tRNA uracil 4-sulfurtransferase: thiI (AFAEC_0862).
Step 3: New starting compound: L-Tyrosine <=> Iminoglycine. Reaction R10246. No gene is listed for this step.
Step 4: 1-Deoxy-D-xylulose 5-phosphate + Iminoglycine + Thiocarboxy-[sulfur-carrier protein] <=> 2-[(2R,5Z)-2-Carboxy-4-methylthiazol-5(2H)-ylidene]ethyl phosphate. 1-Deoxy-D-xylulose 5-phosphate + Iminoglycine + Thiocarboxy-[sulfur-carrier protein] <=> 2-[(2R,5Z)-2-Carboxy-4-methylthiazol-5(2H)-ylidene]ethyl phosphate + Sulfur-carrier protein + 2 H2O (R10247, EC 2.8.1.10). Catalysed by thiazole synthase: thiG (AFAEC_2091).
Step 5: 2-[(2R,5Z)-2-Carboxy-4-methylthiazol-5(2H)-ylidene]ethyl phosphate <=> 2-(2-Carboxy-4-methylthiazol-5-yl)ethyl phosphate. Reaction R09977. No gene is listed for this step.
Step 6: New starting compound: Aminoimidazole ribotide <=> 4-Amino-2-methyl-5-(phosphooxymethyl)pyrimidine. Aminoimidazole ribotide + S-Adenosyl-L-methionine <=> 4-Amino-2-methyl-5-(phosphooxymethyl)pyrimidine + 5'-Deoxyadenosine + L-Methionine + Formate + CO (R03472, EC 4.1.99.17). Catalysed by phosphomethylpyrimidine synthase: thiC (AFAEC_0737).
Step 7: 4-Amino-2-methyl-5-(phosphooxymethyl)pyrimidine <=> 4-Amino-5-hydroxymethyl-2-methylpyrimidine diphosphate. Reaction R04509 (thiD), as in step 3 of reaction sequence 32.
Step 8: 4-Amino-5-hydroxymethyl-2-methylpyrimidine diphosphate + 2-(2-Carboxy-4-methylthiazol-5-yl)ethyl phosphate <=> Thiamin monophosphate. 4-Amino-5-hydroxymethyl-2-methylpyrimidine diphosphate + 2-(2-Carboxy-4-methylthiazol-5-yl)ethyl phosphate <=> Thiamin monophosphate + Diphosphate + CO2 (R10712, EC 2.5.1.3). Catalysed by thiamine-phosphate pyrophosphorylase: AFAEC_0268, thiE.
Step 9: Thiamin monophosphate <=> Thiamin diphosphate. ATP + Thiamin monophosphate <=> ADP + Thiamin diphosphate (R00617, EC 2.7.4.16). Catalysed by thiamine-monophosphate kinase: thiL (AFAEC_1518).

[Reaction sequence 54]
Step 1: L-Glutamine <=> Carbamoyl phosphate. 2 ATP + L-Glutamine + HCO3- + H2O <=> 2 ADP + Orthophosphate + L-Glutamate + Carbamoyl phosphate (R00575, EC 6.3.5.5). Catalysed by carbamoyl-phosphate synthase large subunit: carB (AFAEC_1055); carbamoyl-phosphate synthase small subunit: carA (AFAEC_2128).
Step 2: Carbamoyl phosphate <=> N-Carbamoyl-L-aspartate. Carbamoyl phosphate + L-Aspartate <=> Orthophosphate + N-Carbamoyl-L-aspartate (R01397, EC 2.1.3.2). Catalysed by aspartate carbamoyltransferase catalytic subunit: pyrB (AFAEC_1972).
Step 3: N-Carbamoyl-L-aspartate <=> (S)-Dihydroorotate. (S)-Dihydroorotate + H2O <=> N-Carbamoyl-L-aspartate (R01993, EC 3.5.2.3). Catalysed by dihydroorotase: pyrC (AFAEC_2058), AFAEC_a0013.
Step 4: (S)-Dihydroorotate <=> Orotate. (S)-Dihydroorotate + Quinone <=> Orotate + Hydroquinone (R01868, EC 1.3.5.2). Catalysed by dihydroorotate dehydrogenase: pyrD (AFAEC_1433).
Step 5: Orotate + 5-Phospho-alpha-D-ribose 1-diphosphate <=> Orotidine 5'-phosphate. Orotidine 5'-phosphate + Diphosphate <=> Orotate + 5-Phospho-alpha-D-ribose 1-diphosphate (R01870, EC 2.4.2.10). Catalysed by orotate phosphoribosyltransferase: pyrE (AFAEC_0052).
Step 6: Orotidine 5'-phosphate <=> UMP. Orotidine 5'-phosphate <=> UMP + CO2 (R00965, EC 4.1.1.23). Catalysed by orotidine-5'-phosphate decarboxylase: pyrF (AFAEC_0441).

[Reaction sequence 55 (genes listed for only part of it)]
Step 1: UDP <=> dUDP. Reaction R02018 (nrdA, nrdB), as in step 7 of reaction sequence 7.
Step 2: dUDP <=> dUTP. Reaction R02331 (ndk), as in step 8 of reaction sequence 7.
Step 3: dUTP <=> dUMP. Reaction R02100. No gene is listed for this step.
Step 4: dUMP <=> dTMP. 5,10-Methylenetetrahydrofolate + dUMP + NADPH + H+ <=> Tetrahydrofolate + dTMP + NADP+ (R06613, EC 2.1.1.148). Catalysed by thymidylate synthase (FAD): thy (AFAEC_2244).
Step 5: dTMP <=> dTDP. ATP + dTMP <=> ADP + dTDP (R02094, EC 2.7.4.9). Catalysed by dTMP kinase: tmk (AFAEC_1401).
Step 6: dTDP <=> dTTP. ATP + dTDP <=> ADP + dTTP (R02093, EC 2.7.4.6). Catalysed by nucleoside-diphosphate kinase: ndk.

[Reaction sequence 56 (genes listed for only part of it)]
Step 1: D-Erythrose 4-phosphate <=> 4-Phospho-D-erythronate. Reaction R01825. No gene is listed for this step.
Step 2: 4-Phospho-D-erythronate <=> 2-Oxo-3-hydroxy-4-phosphobutanoate. Reaction R04210. No gene is listed for this step.
Step 3: 2-Oxo-3-hydroxy-4-phosphobutanoate <=> O-Phospho-4-hydroxy-L-threonine. Reaction R05085. No gene is listed for this step.
Step 4: O-Phospho-4-hydroxy-L-threonine <=> 2-Amino-3-oxo-4-phosphonooxybutyrate. O-Phospho-4-hydroxy-L-threonine + NAD+ <=> 2-Amino-3-oxo-4-phosphonooxybutyrate + NADH + H+ (R05681, EC 1.1.1.262). Catalysed by 4-hydroxythreonine-4-phosphate dehydrogenase: pdxA (AFAEC_1561).
Step 5: 2-Amino-3-oxo-4-phosphonooxybutyrate <=> 3-Amino-2-oxopropyl phosphate. 2-Amino-3-oxo-4-phosphonooxybutyrate <=> 3-Amino-2-oxopropyl phosphate + CO2 (R07406, EC 1.1.1.262). Catalysed by 4-hydroxythreonine-4-phosphate dehydrogenase: pdxA.
Step 6: 3-Amino-2-oxopropyl phosphate <=> Pyridoxine phosphate. 3-Amino-2-oxopropyl phosphate + 1-Deoxy-D-xylulose 5-phosphate <=> Pyridoxine phosphate + Orthophosphate + 2 H2O (R05838, EC 2.6.99.2). Catalysed by pyridoxine 5-phosphate synthase: pdxJ (AFAEC_1560).
Step 7: Pyridoxine phosphate <=> Pyridoxal phosphate. Pyridoxine phosphate + Oxygen <=> Hydrogen peroxide + Pyridoxal phosphate (R00278, EC 1.4.3.5). Catalysed by pyridoxamine 5'-phosphate oxidase: pdxH (AFAEC_0745).

[Reaction sequence 57 (genes listed for only part of it)]
Step 1: AMP <=> IMP. Reaction R00181. No gene is listed for this step.
Step 2: IMP <=> Inosine. IMP + H2O <=> Inosine + Orthophosphate (R01126, EC 3.1.3.5). Catalysed by 5'/3'-nucleotidase: umpG (AFAEC_2000).
Step 3: From the substrate of step 1: AMP <=> Adenosine. AMP + H2O <=> Adenosine + Orthophosphate (R00183, EC 3.1.3.5). Catalysed by 5'/3'-nucleotidase: umpG.
Step 4: Adenosine <=> Inosine. Adenosine + H2O <=> Inosine + Ammonia (R01560, EC 3.5.4.4). Catalysed by purine-nucleoside/S-methyl-5'-thioadenosine phosphorylase / adenosine deaminase: AFAEC_1029.
Step 5: Inosine <=> Hypoxanthine. Inosine + Orthophosphate <=> Hypoxanthine + alpha-D-Ribose 1-phosphate (R01863, EC 2.4.2.1). Catalysed by purine-nucleoside/S-methyl-5'-thioadenosine phosphorylase / adenosine deaminase: AFAEC_1029; purine/pyrimidine-nucleoside phosphorylase: AFAEC_0946, AFAEC_1520.
Step 6: Hypoxanthine <=> Xanthine. Reaction R01768 or R01769. No gene is listed for this step.
Step 7: Xanthine <=> Urate. Reaction R02103 or R02107. No gene is listed for this step.

[Reaction sequence 58 (genes listed for only part of it)]
Step 1: UDP-N-acetyl-alpha-D-glucosamine <=> UDP-2-acetamido-2,6-dideoxy-beta-L-arabino-hexos-4-ulose. UDP-N-acetyl-alpha-D-glucosamine <=> UDP-2-acetamido-2,6-dideoxy-beta-L-arabino-hexos-4-ulose + H2O (R09697, EC 4.2.1.115). Catalysed by UDP-N-acetylglucosamine 4,6-dehydratase: pseB (AFAEC_0085).
Step 2: UDP-2-acetamido-2,6-dideoxy-beta-L-arabino-hexos-4-ulose <=> UDP-4-amino-4,6-dideoxy-N-acetyl-beta-L-altrosamine. Reaction R09825. No gene is listed for this step.
Step 3: UDP-4-amino-4,6-dideoxy-N-acetyl-beta-L-altrosamine <=> UDP-2,4-bis(acetamido)-2,4,6-trideoxy-beta-L-altropyranose. Reaction R09842. No gene is listed for this step.
Step 4: UDP-2,4-bis(acetamido)-2,4,6-trideoxy-beta-L-altropyranose <=> 2,4-Bis(acetamido)-2,4,6-trideoxy-beta-L-altropyranose. UDP-2,4-bis(acetamido)-2,4,6-trideoxy-beta-L-altropyranose + H2O <=> 2,4-Bis(acetamido)-2,4,6-trideoxy-beta-L-altropyranose + UDP (R09834, EC 3.6.1.57). Catalysed by UDP-2,4-diacetamido-2,4,6-trideoxy-beta-L-altropyranose hydrolase: pseG (AFAEC_0082).
Step 5: 2,4-Bis(acetamido)-2,4,6-trideoxy-beta-L-altropyranose <=> Pseudaminic acid. 2,4-Bis(acetamido)-2,4,6-trideoxy-beta-L-altropyranose + Phosphoenolpyruvate + H2O <=> Pseudaminic acid + Orthophosphate (R09841, EC 2.5.1.97). Catalysed by pseudaminic acid synthase: pseI (AFAEC_0081).
Step 6: Pseudaminic acid <=> CMP-pseudaminic acid. Pseudaminic acid + CTP <=> CMP-pseudaminic acid + Diphosphate (R09843, EC 2.7.7.81). Catalysed by pseudaminic acid cytidylyltransferase: pseF (AFAEC_0083).

[Reaction sequence 59]
Step 1: Chorismate <=> Prephenate (R01715, EC 5.4.99.5). Catalysed by chorismate mutase / prephenate dehydratase: pheA (AFAEC_0212).
Step 2: Prephenate <=> 3-(4-Hydroxyphenyl)pyruvate. Prephenate + NAD+ <=> 3-(4-Hydroxyphenyl)pyruvate + CO2 + NADH + H+ (R01728, EC 1.3.1.12). Catalysed by prephenate dehydrogenase: tyrA (AFAEC_1187).
Step 3: 3-(4-Hydroxyphenyl)pyruvate <=> L-Tyrosine. L-Tyrosine + 2-Oxoglutarate <=> 3-(4-Hydroxyphenyl)pyruvate + L-Glutamate (R00734, EC 2.6.1.1, 2.6.1.9). Catalysed by aspartate aminotransferase: aspB (AFAEC_0934); histidinol-phosphate aminotransferase: hisC.

[Reaction sequence 60]
Step 1: Dimethylallyl diphosphate + Isopentenyl diphosphate <=> Geranyl diphosphate. Dimethylallyl diphosphate + Isopentenyl diphosphate <=> Diphosphate + Geranyl diphosphate (R01658, EC 2.5.1.1). Catalysed by geranylgeranyl diphosphate synthase, type II: ispA (AFAEC_0512).
Step 2: Geranyl diphosphate + Isopentenyl diphosphate <=> trans,trans-Farnesyl diphosphate. Geranyl diphosphate + Isopentenyl diphosphate <=> Diphosphate + trans,trans-Farnesyl diphosphate (R02003, EC 2.5.1.10). Catalysed by geranylgeranyl diphosphate synthase, type II: ispA.
Step 3: trans,trans-Farnesyl diphosphate + Isopentenyl diphosphate <=> Geranylgeranyl diphosphate. trans,trans-Farnesyl diphosphate + Isopentenyl diphosphate <=> Diphosphate + Geranylgeranyl diphosphate (R02061, EC 2.5.1.29). Catalysed by geranylgeranyl diphosphate synthase, type II: ispA.

[Reaction sequence 61 (genes listed for only part of it)]
Step 1: L-Arginine <=> Agmatine. L-Arginine <=> Agmatine + CO2 (R00566, EC 4.1.1.19). Catalysed by arginine decarboxylase: speA (AFAEC_1403).
Step 2: Agmatine <=> Putrescine. Agmatine + H2O <=> Putrescine + Urea (R01157, EC 3.5.3.11). Catalysed by agmatinase: speB (AFAEC_0700).
Step 3: New starting compound: S-Adenosyl-L-methionine <=> S-Adenosylmethioninamine. Reaction R00178. No gene is listed for this step.
Step 4: S-Adenosylmethioninamine + Putrescine <=> Spermidine. S-Adenosylmethioninamine + Putrescine <=> 5'-Methylthioadenosine + Spermidine (R01920, EC 2.5.1.16). Catalysed by spermidine synthase: speE (AFAEC_0738).

[Reaction sequence 62 (genes listed for only part of it)]
Step 1: Tetrahydrofolate <=> 5,10-Methylenetetrahydrofolate. 5,10-Methylenetetrahydrofolate + Glycine + H2O <=> Tetrahydrofolate + L-Serine (R00945, EC 2.1.2.1). Catalysed by glycine hydroxymethyltransferase: glyA2 (AFAEC_0891), glyA1 (AFAEC_1557).
Step 2: 5,10-Methylenetetrahydrofolate <=> 5,10-Methenyltetrahydrofolate. 5,10-Methylenetetrahydrofolate + NADP+ <=> 5,10-Methenyltetrahydrofolate + NADPH (R01220, EC 1.5.1.5). Catalysed by methylenetetrahydrofolate dehydrogenase (NADP+) / methenyltetrahydrofolate cyclohydrolase: folD (AFAEC_1578).
Step 3: 5,10-Methenyltetrahydrofolate <=> 10-Formyltetrahydrofolate. 5,10-Methenyltetrahydrofolate + H2O <=> 10-Formyltetrahydrofolate + H+ (R01655, EC 3.5.4.9). Catalysed by methylenetetrahydrofolate dehydrogenase (NADP+) / methenyltetrahydrofolate cyclohydrolase: folD.
Step 4: 10-Formyltetrahydrofolate <=> Tetrahydrofolate. Reaction R00943. No gene is listed for this step.

[Reaction sequence 63 (genes listed for only part of it)]
Step 1: Sulfate <=> Adenylyl sulfate. ATP + Sulfate <=> Diphosphate + Adenylyl sulfate (R00529, EC 2.7.7.4). Catalysed by sulfate adenylyltransferase subunit 1: cysN (AFAEC_0021); sulfate adenylyltransferase subunit 2: cysD (AFAEC_0022).
Step 2: Adenylyl sulfate <=> 3'-Phosphoadenylyl sulfate. Reaction R00509. No gene is listed for this step.
Step 3: 3'-Phosphoadenylyl sulfate <=> Sulfite. Thioredoxin + 3'-Phosphoadenylyl sulfate <=> Thioredoxin disulfide + Sulfite + Adenosine 3',5'-bisphosphate (R02021, EC 1.8.4.8). Catalysed by phosphoadenosine phosphosulfate reductase: cysH (AFAEC_0023).
Step 4: Sulfite <=> Hydrogen sulfide. Hydrogen sulfide + 6 Oxidized ferredoxin + 3 H2O <=> Sulfite + 6 Reduced ferredoxin + 6 H+ (R00859, EC 1.8.7.1). Catalysed by sulfite reductase (ferredoxin): cysI (AFAEC_0020), nirA (AFAEC_0284).

[Reaction sequence 64 (genes listed for only part of it)]
Step 1: Pyruvate <=> (R)-2-Methylmalate. Reaction R07399. No gene is listed for this step.
Step 2: (R)-2-Methylmalate <=> 2-Methylmaleate. (R)-2-Methylmalate <=> 2-Methylmaleate + H2O (R03896, EC 4.2.1.35). Catalysed by 3-isopropylmalate/(R)-2-methylmalate dehydratase large subunit: leuC; 3-isopropylmalate/(R)-2-methylmalate dehydratase small subunit: leuD.
Step 3: 2-Methylmaleate <=> D-erythro-3-Methylmalate. 2-Methylmaleate + H2O <=> D-erythro-3-Methylmalate (R03898, EC 4.2.1.35). Catalysed by 3-isopropylmalate/(R)-2-methylmalate dehydratase large subunit: leuC; 3-isopropylmalate/(R)-2-methylmalate dehydratase small subunit: leuD.
Step 4: D-erythro-3-Methylmalate <=> 2-Oxobutanoate. 2-Oxobutanoate + CO2 + NADH + H+ <=> D-erythro-3-Methylmalate + NAD+ (R00994, EC 1.1.1.85). Catalysed by 3-isopropylmalate dehydrogenase: leuB.

[Reaction sequence 65 (genes listed for only part of it)]
Step 1: Octanoyl-[acp] <=> [Lipoyl-carrier protein E2]-N6-octanoyl-L-lysine. Reaction R12427. No gene is listed for this step.
Step 2: [Lipoyl-carrier protein E2]-N6-octanoyl-L-lysine <=> Enzyme N6-(dihydrolipoyl)lysine. [Lipoyl-carrier protein E2]-N6-octanoyl-L-lysine + [Fe-S] cluster scaffold protein carrying a [4Fe-4S]2+ cluster + 2 S-Adenosyl-L-methionine + 2 Reduced [2Fe-2S] ferredoxin + 8 H+ <=> Enzyme N6-(dihydrolipoyl)lysine + [Fe-S] cluster scaffold protein + 2 Hydrogen sulfide + 4 Fe2+ + 2 L-Methionine + 2 5'-Deoxyadenosine + 2 Oxidized [2Fe-2S] ferredoxin (R12423, EC 2.8.1.8). Catalysed by lipoyl synthase: lipA (AFAEC_0831).
Step 3: From the substrate of step 1: Octanoyl-[acp] <=> [Glycine cleavage system H]-N6-octanoyl-L-lysine. Octanoyl-[acp] + Glycine cleavage system H <=> [Glycine cleavage system H]-N6-octanoyl-L-lysine + Acyl-carrier protein (R12428, EC 2.3.1.181). Catalysed by lipoyl(octanoyl) transferase: lplA (AFAEC_0830).
Step 4: [Glycine cleavage system H]-N6-octanoyl-L-lysine <=> Dihydrolipoylprotein. [Glycine cleavage system H]-N6-octanoyl-L-lysine + [Fe-S] cluster scaffold protein carrying a [4Fe-4S]2+ cluster + 2 S-Adenosyl-L-methionine + 2 Reduced [2Fe-2S] ferredoxin + 8 H+ <=> Dihydrolipoylprotein + [Fe-S] cluster scaffold protein + 2 Hydrogen sulfide + 4 Fe2+ + 2 L-Methionine + 2 5'-Deoxyadenosine + 2 Oxidized [2Fe-2S] ferredoxin (R12424, EC 2.8.1.8). Catalysed by lipoyl synthase: lipA.

[Reaction sequence 66 (genes listed for only part of it)]
Step 1: 3-Phospho-D-glycerate <=> 3-Phosphonooxypyruvate. 3-Phospho-D-glycerate + NAD+ <=> 3-Phosphonooxypyruvate + NADH + H+ (R01513, EC 1.1.1.95). Catalysed by D-3-phosphoglycerate dehydrogenase / 2-oxoglutarate reductase: serA (AFAEC_0245).
Step 2: 3-Phosphonooxypyruvate <=> O-Phospho-L-serine. Reaction R04173. No gene is listed for this step.
Step 3: O-Phospho-L-serine <=> L-Serine. O-Phospho-L-serine + H2O <=> L-Serine + Orthophosphate (R00582, EC 3.1.3.3). Catalysed by phosphoserine phosphatase: serB (AFAEC_2048).

[Reaction sequence 67 (genes listed for only part of it)]
Step 1: L-Methionine <=> S-Adenosyl-L-methionine. Orthophosphate + Diphosphate + S-Adenosyl-L-methionine <=> ATP + L-Methionine + H2O (R00177, EC 2.5.1.6). Catalysed by S-adenosylmethionine synthetase: metK (AFAEC_0520).
Step 2: S-Adenosyl-L-methionine <=> S-Adenosyl-L-homocysteine. S-Adenosyl-L-methionine + DNA cytosine <=> S-Adenosyl-L-homocysteine + 5-Methylcytosine in DNA (R04858, EC 2.1.1.37). Catalysed by DNA (cytosine-5)-methyltransferase 1: AFAEC_0143, AFAEC_0562.
Step 3: S-Adenosyl-L-homocysteine <=> L-Homocysteine. Reaction R00192. No gene is listed for this step.
Step 4: L-Serine + L-Homocysteine <=> L-Cystathionine. Reaction R01290. No gene is listed for this step.

[Reaction sequence 68 (genes listed for only part of it)]
Step 1: alpha-D-Glucose <=> alpha-D-Glucose 6-phosphate. Reaction R01786 or R02189. No gene is listed for this step.
Step 2: alpha-D-Glucose 6-phosphate <=> D-Glucose 1-phosphate. D-Glucose 1-phosphate <=> alpha-D-Glucose 6-phosphate (R00959, EC 5.4.2.2). Catalysed by phosphomannomutase / phosphoglucomutase: AFAEC_1150.
Step 3: D-Glucose 1-phosphate <=> UDP-glucose. UTP + D-Glucose 1-phosphate <=> Diphosphate + UDP-glucose (R00289, EC 2.7.7.9). Catalysed by UTP--glucose-1-phosphate uridylyltransferase: galU (AFAEC_1151).

[Reaction sequence 69 (genes listed for only part of it)]
Step 1: GMP <=> Guanosine. GMP + H2O <=> Guanosine + Orthophosphate (R01227, EC 3.1.3.5). Catalysed by 5'/3'-nucleotidase: umpG.
Step 2: Guanosine <=> Guanine. Guanosine + Orthophosphate <=> Guanine + alpha-D-Ribose 1-phosphate (R02147, EC 2.4.2.1). Catalysed by purine-nucleoside/S-methyl-5'-thioadenosine phosphorylase / adenosine deaminase: AFAEC_1029; purine/pyrimidine-nucleoside phosphorylase: AFAEC_0946, AFAEC_1520.
Step 3: Guanine <=> Xanthine. Reaction R01676. No gene is listed for this step.
Step 4: Xanthine <=> Urate. Reaction R02103 or R02107. No gene is listed for this step.

[Reaction sequence 70 (genes listed for only part of it)]
Step 1: Sedoheptulose 7-phosphate <=> D-glycero-alpha-D-manno-Heptose 7-phosphate (R09769, EC 5.3.1.28). Catalysed by D-sedoheptulose 7-phosphate isomerase: gmhA.
Step 2: D-glycero-alpha-D-manno-Heptose 7-phosphate <=> D-glycero-alpha-D-manno-Heptose 1,7-bisphosphate. Reaction R09770. No gene is listed for this step.
Step 3: D-glycero-alpha-D-manno-Heptose 1,7-bisphosphate <=> D-glycero-alpha-D-manno-Heptose 1-phosphate. D-glycero-alpha-D-manno-Heptose 1,7-bisphosphate + H2O <=> D-glycero-alpha-D-manno-Heptose 1-phosphate + Orthophosphate (R09771, EC 3.1.3.83). Catalysed by D-glycero-D-manno-heptose 1,7-bisphosphate phosphatase: gmhB.
Step 4: D-glycero-alpha-D-manno-Heptose 1-phosphate <=> GDP-D-glycero-alpha-D-manno-heptose. Reaction R09772. No gene is listed for this step.

[Reaction sequence 71 (genes listed for only part of it)]
Step 1: UDP-N-acetyl-alpha-D-glucosamine <=> UDP-N-acetyl-2-amino-2-deoxy-D-glucuronate. UDP-N-acetyl-alpha-D-glucosamine + 2 NAD+ + H2O <=> UDP-N-acetyl-2-amino-2-deoxy-D-glucuronate + 2 NADH + 2 H+ (R00421, EC 1.1.1.136). Catalysed by UDP-N-acetyl-D-glucosamine/UDP-N-acetyl-D-galactosamine dehydrogenase: AFAEC_1317.
Step 2: UDP-N-acetyl-2-amino-2-deoxy-D-glucuronate <=> UDP-N-acetyl-D-galactosaminuronic acid. Reaction R08706. No gene is listed for this step.
Step 3: From the substrate of step 1: UDP-N-acetyl-alpha-D-glucosamine <=> UDP-N-acetyl-D-galactosamine. Reaction R00418. No gene is listed for this step.
Step 4: UDP-N-acetyl-D-galactosamine <=> UDP-N-acetyl-D-galactosaminuronic acid. UDP-N-acetyl-D-galactosamine + 2 NAD+ + H2O <=> UDP-N-acetyl-D-galactosaminuronic acid + 2 NADH + 2 H+ (R06894, EC 1.1.1.-). Catalysed by UDP-N-acetyl-D-glucosamine/UDP-N-acetyl-D-galactosamine dehydrogenase: AFAEC_1317.

[Further reactions]
- Propenoyl-CoA <=> Propanoyl-CoA. Propanoyl-CoA + NADP+ <=> Propenoyl-CoA + NADPH + H+ (R00919, EC 1.3.1.-). Catalysed by acrylyl-CoA reductase (NADPH): AFAEC_2233.
- L-erythro-3-Methylmalyl-CoA <=> 2-Methylfumaryl-CoA. L-erythro-3-Methylmalyl-CoA <=> 2-Methylfumaryl-CoA + H2O (R05076, EC 4.2.1.148). Catalysed by 2-methylfumaryl-CoA hydratase: AFAEC_0403.
- Pyruvate <=> Oxaloacetate. ATP + Pyruvate + HCO3- <=> ADP + Orthophosphate + Oxaloacetate (R00344, EC 6.4.1.1). Catalysed by pyruvate carboxylase subunit A: pycA (AFAEC_1612); pyruvate carboxylase subunit B: AFAEC_2084.
- 2-Oxoglutarate <=> L-Glutamate. L-Glutamate + NADP+ + H2O <=> 2-Oxoglutarate + Ammonia + NADPH + H+ (R00248, EC 1.4.1.4). Catalysed by glutamate dehydrogenase (NADP+): gdhA (AFAEC_1959).
- D-Erythrose 4-phosphate + Glycerone phosphate <=> Sedoheptulose 1,7-bisphosphate. Sedoheptulose 1,7-bisphosphate <=> Glycerone phosphate + D-Erythrose 4-phosphate (R01829, EC 4.1.2.13). Catalysed by fructose-bisphosphate aldolase, class II: fbaA.
- 5'-Methylthioadenosine <=> 5-Methylthio-D-ribose. 5'-Methylthioadenosine + H2O <=> Adenine + 5-Methylthio-D-ribose (R01401, EC 3.2.2.9). Catalysed by adenosylhomocysteine/aminodeoxyfutalosine nucleosidase: pfs.
- 5'-Methylthioadenosine <=> S-Methyl-5-thio-D-ribose 1-phosphate. 5'-Methylthioadenosine + Orthophosphate <=> Adenine + S-Methyl-5-thio-D-ribose 1-phosphate (R01402, EC 2.4.2.28). Catalysed by purine-nucleoside/S-methyl-5'-thioadenosine phosphorylase / adenosine deaminase: AFAEC_1029.
- trans-Anhydromevalonate 5-phosphate <=> Isopentenyl phosphate. trans-Anhydromevalonate 5-phosphate <=> Isopentenyl phosphate + CO2 (R12895, EC 4.1.1.126). Catalysed by flavin prenyltransferase: ubiX (AFAEC_1399).
- L-2-Aminoadipate <=> 2-Oxoadipate. L-2-Aminoadipate + 2-Oxoglutarate <=> 2-Oxoadipate + L-Glutamate (R01939, EC 2.6.1.39). Catalysed by 2-aminoadipate transaminase: AFAEC_0273.
- alpha-D-Glucose 6-phosphate <=> beta-D-Glucose 6-phosphate (R02739, EC 5.3.1.9). Catalysed by glucose-6-phosphate isomerase: pgi.
- 2-Phosphoglycolate <=> Glycolate. 2-Phosphoglycolate + H2O <=> Glycolate + Orthophosphate (R01334, EC 3.1.3.18). Catalysed by phosphoglycolate phosphatase: gph (AFAEC_0038), AFAEC_0970, AFAEC_2139.
- Glycolate + Oxygen <=> Glyoxylate + Hydrogen peroxide (R00475, EC 1.1.3.15). Catalysed by glycolate dehydrogenase FAD-linked subunit: AFAEC_0422; glycolate dehydrogenase iron-sulfur subunit: AFAEC_1247.
- Glyoxylate + L-Glutamate <=> 2-Oxoglutarate + Glycine. Glycine + 2-Oxoglutarate <=> Glyoxylate + L-Glutamate (R00372, EC 2.6.1.-). Catalysed by 2-aminoadipate transaminase: AFAEC_0273.
- Glyoxylate <=> Glycine. L-Alanine + Glyoxylate <=> Pyruvate + Glycine (R00369, EC 2.6.1.-). Catalysed by 2-aminoadipate transaminase: AFAEC_0273.

The pathway described above: Metabolic pathways - Aliarcobacter faecis
KEGG pathway afc01100
